Pathway: Metabolic pathways - Phytophthora sojae (part 4 of 9)
KEGG pathway psoj01100
Organism: Phytophthora sojae (Eukaryotes > Protists > Stramenopiles > Oomycetes)
Derived from the reference map by orthology, which does not show that the pathway is active here.

Histidine biosynthesis, PRPP => histidine (module M00026, partly present):
(5) N-(5'-Phospho-D-1'-ribulosylformimino)-5-amino-1-(5''-phospho-D-ribosyl)-4-imidazolecarboxamide <=> D-erythro-1-(Imidazol-4-yl)glycerol 3-phosphate. N-(5'-Phospho-D-1'-ribulosylformimino)-5-amino-1-(5''-phospho-D-ribosyl)-4-imidazolecarboxamide + L-Glutamine <=> D-erythro-1-(Imidazol-4-yl)glycerol 3-phosphate + 1-(5'-Phosphoribosyl)-5-amino-4-imidazolecarboxamide + L-Glutamate (R04558, EC 4.3.2.10). Catalysed by imidazole glycerol-phosphate synthase: PHYSODRAFT_351517.
(6) D-erythro-1-(Imidazol-4-yl)glycerol 3-phosphate <=> 3-(Imidazol-4-yl)-2-oxopropyl phosphate. Reaction R03457. No gene is listed for this step.
(7) 3-(Imidazol-4-yl)-2-oxopropyl phosphate <=> L-Histidinol phosphate. L-Histidinol phosphate + 2-Oxoglutarate <=> 3-(Imidazol-4-yl)-2-oxopropyl phosphate + L-Glutamate (R03243, EC 2.6.1.9). Catalysed by histidinol-phosphate aminotransferase: PHYSODRAFT_349166.
(8) L-Histidinol phosphate <=> L-Histidinol. Reaction R03013. No gene is listed for this step.
(9) L-Histidinol <=> L-Histidinal. L-Histidinol + NAD+ <=> L-Histidinal + NADH + H+ (R03012, EC 1.1.1.23). Catalysed by phosphoribosyl-ATP pyrophosphohydrolase / phosphoribosyl-AMP cyclohydrolase / histidinol dehydrogenase: PHYSODRAFT_351968.
(10) L-Histidinal <=> L-Histidine. L-Histidinal + H2O + NAD+ <=> L-Histidine + NADH + H+ (R01163, EC 1.1.1.23). Catalysed by phosphoribosyl-ATP pyrophosphohydrolase / phosphoribosyl-AMP cyclohydrolase / histidinol dehydrogenase: PHYSODRAFT_351968.

Heme biosynthesis, plants and bacteria, glutamate => heme (module M00121, partly present):
(1) L-Glutamate <=> L-Glutamyl-tRNA(Glu). tRNA(Glu) + L-Glutamate + ATP <=> L-Glutamyl-tRNA(Glu) + Diphosphate + AMP (R05578, EC 6.1.1.17). Catalysed by glutamyl-tRNA synthetase: PHYSODRAFT_284659.
(2) L-Glutamyl-tRNA(Glu) <=> (S)-4-Amino-5-oxopentanoate. Reaction R04109. No gene is listed for this step.
(3) (S)-4-Amino-5-oxopentanoate <=> 5-Aminolevulinate. Reaction R02272. No gene is listed for this step.
(4) 5-Aminolevulinate <=> Porphobilinogen. 2 5-Aminolevulinate <=> Porphobilinogen + 2 H2O (R00036, EC 4.2.1.24). Catalysed by porphobilinogen synthase: PHYSODRAFT_285964.
(5) Porphobilinogen <=> Hydroxymethylbilane. 4 Porphobilinogen + H2O <=> Hydroxymethylbilane + 4 Ammonia (R00084, EC 2.5.1.61). Catalysed by hydroxymethylbilane synthase: PHYSODRAFT_328896, PHYSODRAFT_336580, PHYSODRAFT_340850.
(6) Hydroxymethylbilane <=> Uroporphyrinogen III. Hydroxymethylbilane <=> Uroporphyrinogen III + H2O (R03165, EC 4.2.1.75). Catalysed by uroporphyrinogen-III synthase: PHYSODRAFT_490271.
(7) Uroporphyrinogen III <=> Coproporphyrinogen III. Uroporphyrinogen III <=> Coproporphyrinogen III + 4 CO2 (R03197, EC 4.1.1.37). Catalysed by uroporphyrinogen decarboxylase: PHYSODRAFT_354807.
(8) Coproporphyrinogen III <=> Protoporphyrinogen IX. Coproporphyrinogen III + Oxygen <=> Protoporphyrinogen IX + 2 CO2 + 2 H2O (R03220, EC 1.3.3.3). Catalysed by coproporphyrinogen III oxidase: PHYSODRAFT_347458, PHYSODRAFT_563374.
(9) Protoporphyrinogen IX <=> Protoporphyrin. Reaction R03222 or R09489 or R12605. No gene is listed for this step.
(10) Protoporphyrin <=> Heme. Protoporphyrin + Fe2+ <=> Heme + 2 H+ (R00310, EC 4.98.1.1). Catalysed by protoporphyrin/coproporphyrin ferrochelatase: PHYSODRAFT_562616.

De novo purine biosynthesis, PRPP + glutamine => IMP (module M00048, partly present):
(1) 5-Phospho-alpha-D-ribose 1-diphosphate + L-Glutamine <=> 5-Phosphoribosylamine. Reaction R01072. No gene is listed for this step.
(2) 5-Phosphoribosylamine <=> 5'-Phosphoribosylglycinamide. Reaction R04144. No gene is listed for this step.
(3) 5'-Phosphoribosylglycinamide <=> 5'-Phosphoribosyl-N-formylglycinamide. Reaction R04325 or R06974. No gene is listed for this step.
(4) 5'-Phosphoribosyl-N-formylglycinamide <=> 2-(Formamido)-N1-(5'-phosphoribosyl)acetamidine. ATP + 5'-Phosphoribosyl-N-formylglycinamide + L-Glutamine + H2O <=> ADP + Orthophosphate + 2-(Formamido)-N1-(5'-phosphoribosyl)acetamidine + L-Glutamate (R04463, EC 6.3.5.3). Catalysed by phosphoribosylformylglycinamidine synthase: PHYSODRAFT_544320.
(5) 2-(Formamido)-N1-(5'-phosphoribosyl)acetamidine <=> Aminoimidazole ribotide. Reaction R04208. No gene is listed for this step.
(6) Aminoimidazole ribotide <=> 5-Carboxyamino-1-(5-phospho-D-ribosyl)imidazole. Reaction R07404. No gene is listed for this step.
(7) 5-Carboxyamino-1-(5-phospho-D-ribosyl)imidazole <=> 1-(5-Phospho-D-ribosyl)-5-amino-4-imidazolecarboxylate. Reaction R07405. No gene is listed for this step.
Alternative to steps 6-7: Aminoimidazole ribotide <=> 1-(5-Phospho-D-ribosyl)-5-amino-4-imidazolecarboxylate. 1-(5-Phospho-D-ribosyl)-5-amino-4-imidazolecarboxylate <=> Aminoimidazole ribotide + CO2 (R04209, EC 4.1.1.21). Catalysed by phosphoribosylaminoimidazole carboxylase: PHYSODRAFT_510589.
(8) 1-(5-Phospho-D-ribosyl)-5-amino-4-imidazolecarboxylate <=> 1-(5'-Phosphoribosyl)-5-amino-4-(N-succinocarboxamide)-imidazole. ATP + 1-(5-Phospho-D-ribosyl)-5-amino-4-imidazolecarboxylate + L-Aspartate <=> ADP + Orthophosphate + 1-(5'-Phosphoribosyl)-5-amino-4-(N-succinocarboxamide)-imidazole (R04591, EC 6.3.2.6). Catalysed by phosphoribosylaminoimidazole-succinocarboxamide synthase: PHYSODRAFT_513619.
(9) 1-(5'-Phosphoribosyl)-5-amino-4-(N-succinocarboxamide)-imidazole <=> 1-(5'-Phosphoribosyl)-5-amino-4-imidazolecarboxamide. 1-(5'-Phosphoribosyl)-5-amino-4-(N-succinocarboxamide)-imidazole <=> Fumarate + 1-(5'-Phosphoribosyl)-5-amino-4-imidazolecarboxamide (R04559, EC 4.3.2.2). Catalysed by adenylosuccinate lyase: PHYSODRAFT_325085.
(10) 1-(5'-Phosphoribosyl)-5-amino-4-imidazolecarboxamide <=> 1-(5'-Phosphoribosyl)-5-formamido-4-imidazolecarboxamide. 10-Formyltetrahydrofolate + 1-(5'-Phosphoribosyl)-5-amino-4-imidazolecarboxamide <=> Tetrahydrofolate + 1-(5'-Phosphoribosyl)-5-formamido-4-imidazolecarboxamide (R04560, EC 2.1.2.3). Catalysed by phosphoribosylaminoimidazolecarboxamide formyltransferase / IMP cyclohydrolase: PHYSODRAFT_546417.
(11) 1-(5'-Phosphoribosyl)-5-formamido-4-imidazolecarboxamide <=> IMP. IMP + H2O <=> 1-(5'-Phosphoribosyl)-5-formamido-4-imidazolecarboxamide (R01127, EC 3.5.4.10). Catalysed by phosphoribosylaminoimidazolecarboxamide formyltransferase / IMP cyclohydrolase: PHYSODRAFT_546417.

Malonate semialdehyde pathway, propanoyl-CoA => acetyl-CoA (module M00013, partly present):
(1) Propanoyl-CoA <=> Propenoyl-CoA. Electron-transferring flavoprotein + Propanoyl-CoA <=> Reduced electron-transferring flavoprotein + Propenoyl-CoA (R04432, EC 1.3.8.1). Catalysed by butyryl-CoA dehydrogenase: PHYSODRAFT_489469. Alternatively: Propanoyl-CoA + Oxygen <=> Propenoyl-CoA + Hydrogen peroxide (R12356, EC 1.3.3.6). Catalysed by acyl-CoA oxidase: PHYSODRAFT_298206, PHYSODRAFT_312798, PHYSODRAFT_327876, PHYSODRAFT_354226, PHYSODRAFT_359811, PHYSODRAFT_483606, PHYSODRAFT_488354, PHYSODRAFT_556433, PHYSODRAFT_556434.
(2) Propenoyl-CoA <=> 3-Hydroxypropionyl-CoA. 3-Hydroxypropionyl-CoA <=> Propenoyl-CoA + H2O (R03045, EC 4.2.1.17). Catalysed by enoyl-CoA hydratase: PHYSODRAFT_285389; enoyl-CoA hydratase / long-chain 3-hydroxyacyl-CoA dehydrogenase: PHYSODRAFT_355849.
(3) 3-Hydroxypropionyl-CoA <=> 3-Hydroxypropanoate. 3-Hydroxypropanoate + CoA <=> 3-Hydroxypropionyl-CoA + H2O (R03158, EC 3.1.2.4). Catalysed by 3-hydroxyisobutyryl-CoA hydrolase: PHYSODRAFT_554783.
(4) 3-Hydroxypropanoate <=> 3-Oxopropanoate. Reaction R01608. No gene is listed for this step.
(5) 3-Oxopropanoate <=> Acetyl-CoA. 3-Oxopropanoate + CoA + NAD+ <=> Acetyl-CoA + CO2 + NADH + H+ (R00705, EC 1.2.1.18, 1.2.1.27). Catalysed by malonate-semialdehyde dehydrogenase (acetylating) / methylmalonate-semialdehyde dehydrogenase: PHYSODRAFT_354299. Alternatively: 3-Oxopropanoate + CoA + NADP+ <=> Acetyl-CoA + CO2 + NADPH + H+ (R00706, EC 1.2.1.18). Catalysed by malonate-semialdehyde dehydrogenase (acetylating) / methylmalonate-semialdehyde dehydrogenase: PHYSODRAFT_354299.

Tetrahydrobiopterin biosynthesis, GTP => BH4 (module M00842, partly present):
(1) GTP <=> Formamidopyrimidine nucleoside triphosphate. Reaction R00428 (PHYSODRAFT_355289), as in step 1 of module M00841.
(2) Formamidopyrimidine nucleoside triphosphate <=> 2,5-Diaminopyrimidine nucleoside triphosphate. Reaction R05046 (PHYSODRAFT_355289), as in step 2 of module M00841.
(3) 2,5-Diaminopyrimidine nucleoside triphosphate <=> 2,5-Diamino-6-(5'-triphosphoryl-3',4'-trihydroxy-2'-oxopentyl)-amino-4-oxopyrimidine. Reaction R05048 (PHYSODRAFT_355289), as in step 3 of module M00841.
(4) 2,5-Diamino-6-(5'-triphosphoryl-3',4'-trihydroxy-2'-oxopentyl)-amino-4-oxopyrimidine <=> 7,8-Dihydroneopterin 3'-triphosphate. Reaction R04639 (PHYSODRAFT_355289), as in step 4 of module M00841.
(5) 7,8-Dihydroneopterin 3'-triphosphate <=> 6-Pyruvoyltetrahydropterin. 7,8-Dihydroneopterin 3'-triphosphate <=> 6-Pyruvoyltetrahydropterin + Triphosphate (R04286, EC 4.2.3.12). Catalysed by dihydroneopterin triphosphate aldolase (PTPS-III) / 6-pyruvoyltetrahydropterin synthase: PHYSODRAFT_471775.
(6) 6-Pyruvoyltetrahydropterin <=> Tetrahydrobiopterin. Tetrahydrobiopterin + 2 NADP+ <=> 6-Pyruvoyltetrahydropterin + 2 NADPH + 2 H+ (R08208, EC 1.1.1.153). Catalysed by sepiapterin reductase: PHYSODRAFT_250051, PHYSODRAFT_498838.

Tryptophan biosynthesis, chorismate => tryptophan (module M00023, partly present):
(1) Chorismate <=> Anthranilate. Chorismate + Ammonia <=> Anthranilate + Pyruvate + H2O (R00985, EC 4.1.3.27). Catalysed by anthranilate synthase component I: PHYSODRAFT_323977; anthranilate synthase / indole-3-glycerol phosphate synthase / phosphoribosylanthranilate isomerase: PHYSODRAFT_551390. Alternatively: Chorismate + L-Glutamine <=> Anthranilate + Pyruvate + L-Glutamate (R00986, EC 4.1.3.27). Catalysed by anthranilate synthase component I: PHYSODRAFT_323977; anthranilate synthase / indole-3-glycerol phosphate synthase / phosphoribosylanthranilate isomerase: PHYSODRAFT_551390.
(2) Anthranilate <=> N-(5-Phospho-D-ribosyl)anthranilate. N-(5-Phospho-D-ribosyl)anthranilate + Diphosphate <=> Anthranilate + 5-Phospho-alpha-D-ribose 1-diphosphate (R01073, EC 2.4.2.18). Catalysed by anthranilate phosphoribosyltransferase: PHYSODRAFT_519060.
(3) N-(5-Phospho-D-ribosyl)anthranilate <=> 1-(2-Carboxyphenylamino)-1-deoxy-D-ribulose 5-phosphate (R03509, EC 5.3.1.24). Catalysed by anthranilate synthase / indole-3-glycerol phosphate synthase / phosphoribosylanthranilate isomerase: PHYSODRAFT_551390.
(4) 1-(2-Carboxyphenylamino)-1-deoxy-D-ribulose 5-phosphate <=> Indoleglycerol phosphate. 1-(2-Carboxyphenylamino)-1-deoxy-D-ribulose 5-phosphate <=> Indoleglycerol phosphate + CO2 + H2O (R03508, EC 4.1.1.48). Catalysed by anthranilate synthase / indole-3-glycerol phosphate synthase / phosphoribosylanthranilate isomerase: PHYSODRAFT_551390.
(5) Indoleglycerol phosphate <=> L-Tryptophan. Reaction R02722. No gene is listed for this step.

C5 isoprenoid biosynthesis, mevalonate pathway (module M00095, partly present):
(1) Acetyl-CoA <=> Acetoacetyl-CoA. Reaction R00238 (PHYSODRAFT_557251, PHYSODRAFT_480767, PHYSODRAFT_559946, PHYSODRAFT_340572), as in step 28 of module M00087.
(2) Acetoacetyl-CoA + Acetyl-CoA <=> (S)-3-Hydroxy-3-methylglutaryl-CoA. (S)-3-Hydroxy-3-methylglutaryl-CoA + CoA <=> Acetyl-CoA + H2O + Acetoacetyl-CoA (R01978, EC 2.3.3.10). Catalysed by hydroxymethylglutaryl-CoA synthase: PHYSODRAFT_516045.
(3) (S)-3-Hydroxy-3-methylglutaryl-CoA <=> (R)-Mevalonate. Reaction R02082. No gene is listed for this step.
(4) (R)-Mevalonate <=> (R)-5-Phosphomevalonate. Reaction R02245. No gene is listed for this step.
(5) (R)-5-Phosphomevalonate <=> (R)-5-Diphosphomevalonate. ATP + (R)-5-Phosphomevalonate <=> ADP + (R)-5-Diphosphomevalonate (R03245, EC 2.7.4.2). Catalysed by phosphomevalonate kinase: PHYSODRAFT_470527.
(6) (R)-5-Diphosphomevalonate <=> Isopentenyl diphosphate. ATP + (R)-5-Diphosphomevalonate <=> ADP + Orthophosphate + Isopentenyl diphosphate + CO2 (R01121, EC 4.1.1.33). Catalysed by diphosphomevalonate decarboxylase: PHYSODRAFT_500398.
(7) Isopentenyl diphosphate <=> Dimethylallyl diphosphate (R01123, EC 5.3.3.2). Catalysed by isopentenyl-diphosphate Delta-isomerase: PHYSODRAFT_514370.

Ascorbate biosynthesis, animals, glucose-1P => ascorbate (module M00129, partly present):
(1) D-Glucose 1-phosphate <=> UDP-glucose. Reaction R00289 (PHYSODRAFT_510163, PHYSODRAFT_312734), as in step 3 of module M00549.
(2) UDP-glucose <=> UDP-glucuronate. Reaction R00286 (PHYSODRAFT_336944), as in step 1 of module M00999.
(3) UDP-glucuronate <=> beta-D-Glucuronoside. Reaction R01383. No gene is listed for this step.
(4) beta-D-Glucuronoside <=> D-Glucuronate. Reaction R01478. No gene is listed for this step.
(5) D-Glucuronate <=> L-Gulonate. L-Gulonate + NADP+ <=> D-Glucuronate + NADPH + H+ (R01481, EC 1.1.1.2). Catalysed by alcohol dehydrogenase (NADP+): PHYSODRAFT_257013, PHYSODRAFT_287118, PHYSODRAFT_287119, PHYSODRAFT_325872, PHYSODRAFT_337582, PHYSODRAFT_338154, PHYSODRAFT_347561, PHYSODRAFT_355296, PHYSODRAFT_355299, PHYSODRAFT_548576, PHYSODRAFT_563676.
(6) L-Gulonate <=> L-Gulono-1,4-lactone. L-Gulono-1,4-lactone + H2O <=> L-Gulonate (R02933, EC 3.1.1.17). Catalysed by gluconolactonase: PHYSODRAFT_251626, PHYSODRAFT_319344.
(7) L-Gulono-1,4-lactone => Ascorbate. Reaction R03184 then R00647 or R10053. No gene is listed for this step.

NAD biosynthesis, aspartate => quinolinate => NAD (module M00115, partly present):
(1) L-Aspartate <=> Iminoaspartate. Reaction R00481 or R07410 or R07407. No gene is listed for this step.
(2) Iminoaspartate <=> Quinolinate. Quinolinate + 2 H2O + Orthophosphate <=> Iminoaspartate + Glycerone phosphate (R04292, EC 2.5.1.72). Catalysed by quinolinate synthase: PHYSODRAFT_555281.
(3) Quinolinate <=> Nicotinate D-ribonucleotide. Nicotinate D-ribonucleotide + Diphosphate + CO2 <=> Quinolinate + 5-Phospho-alpha-D-ribose 1-diphosphate (R03348, EC 2.4.2.19). Catalysed by nicotinate-nucleotide pyrophosphorylase (carboxylating): PHYSODRAFT_535380.
(4) Nicotinate D-ribonucleotide <=> Deamino-NAD+. ATP + Nicotinate D-ribonucleotide <=> Diphosphate + Deamino-NAD+ (R03005, EC 2.7.7.1, 2.7.7.18). Catalysed by nicotinamide mononucleotide adenylyltransferase: PHYSODRAFT_509104.
(5) Deamino-NAD+ <=> NAD+. ATP + Deamino-NAD+ + L-Glutamine + H2O <=> AMP + Diphosphate + NAD+ + L-Glutamate (R00257, EC 6.3.5.1). Catalysed by NAD+ synthase (glutamine-hydrolysing): PHYSODRAFT_556406.

Pantothenate biosynthesis, valine/L-aspartate => pantothenate (module M00119, partly present):
(1) L-Valine <=> 3-Methyl-2-oxobutanoic acid. Reaction R01214 (PHYSODRAFT_349622), as in step 5 of module M00019.
(2) 3-Methyl-2-oxobutanoic acid <=> 2-Dehydropantoate. 5,10-Methylenetetrahydrofolate + 3-Methyl-2-oxobutanoic acid + H2O <=> Tetrahydrofolate + 2-Dehydropantoate (R01226, EC 2.1.2.11). Catalysed by 3-methyl-2-oxobutanoate hydroxymethyltransferase: PHYSODRAFT_548747, PHYSODRAFT_563832.
(3) 2-Dehydropantoate <=> (R)-Pantoate. Reaction R02472. No gene is listed for this step.
(4) New starting compound: L-Aspartate <=> beta-Alanine. L-Aspartate <=> beta-Alanine + CO2 (R00489, EC 4.1.1.15). Catalysed by glutamate decarboxylase: PHYSODRAFT_308494, PHYSODRAFT_353780, PHYSODRAFT_477654.
(5) (R)-Pantoate + beta-Alanine <=> Pantothenate. ATP + (R)-Pantoate + beta-Alanine <=> AMP + Diphosphate + Pantothenate (R02473, EC 6.3.2.1). Catalysed by pantoate--beta-alanine ligase: PHYSODRAFT_558541.

Coenzyme A biosynthesis, pantothenate => CoA (module M00120, partly present):
(1) Pantothenate <=> D-4'-Phosphopantothenate. ATP + Pantothenate <=> ADP + D-4'-Phosphopantothenate (R03018, EC 2.7.1.33). Catalysed by type II pantothenate kinase: PHYSODRAFT_532657.
(2) D-4'-Phosphopantothenate <=> (R)-4'-Phosphopantothenoyl-L-cysteine. ATP + D-4'-Phosphopantothenate + L-Cysteine <=> AMP + Diphosphate + (R)-4'-Phosphopantothenoyl-L-cysteine (R04230, EC 6.3.2.51). Catalysed by phosphopantothenate---cysteine ligase (ATP): PHYSODRAFT_506618.
(3) (R)-4'-Phosphopantothenoyl-L-cysteine <=> Pantetheine 4'-phosphate. Reaction R03269. No gene is listed for this step.
(4) Pantetheine 4'-phosphate <=> Dephospho-CoA. ATP + Pantetheine 4'-phosphate <=> Diphosphate + Dephospho-CoA (R03035, EC 2.7.7.3). Catalysed by phosphopantetheine adenylyltransferase / dephospho-CoA kinase: PHYSODRAFT_320933.
(5) Dephospho-CoA <=> CoA. ATP + Dephospho-CoA <=> ADP + CoA (R00130, EC 2.7.1.24). Catalysed by dephospho-CoA kinase: PHYSODRAFT_498802; phosphopantetheine adenylyltransferase / dephospho-CoA kinase: PHYSODRAFT_320933.

Sphingosine biosynthesis (module M00099, partly present):
(1) Palmitoyl-CoA <=> 3-Dehydrosphinganine. Palmitoyl-CoA + L-Serine <=> 3-Dehydrosphinganine + CoA + CO2 (R01281, EC 2.3.1.50). Catalysed by serine palmitoyltransferase: PHYSODRAFT_313276, PHYSODRAFT_350782, PHYSODRAFT_559005.
(2) 3-Dehydrosphinganine <=> Sphinganine. Sphinganine + NADP+ <=> 3-Dehydrosphinganine + NADPH + H+ (R02978, EC 1.1.1.102). Catalysed by 3-dehydrosphinganine reductase: PHYSODRAFT_346972, PHYSODRAFT_468587, PHYSODRAFT_553530.
(3) Sphinganine <=> Dihydroceramide. Reaction R06517. No gene is listed for this step.
(4) Dihydroceramide <=> N-Acylsphingosine. Dihydroceramide + 2 Ferrocytochrome b5 + Oxygen + 2 H+ <=> N-Acylsphingosine + 2 Ferricytochrome b5 + 2 H2O (R06519, EC 1.14.19.17). Catalysed by sphingolipid 4-desaturase/C4-monooxygenase: PHYSODRAFT_543976.
(5) N-Acylsphingosine <=> Sphingosine. N-Acylsphingosine + H2O <=> Fatty acid + Sphingosine (R01494, EC 3.5.1.23). Catalysed by neutral ceramidase: PHYSODRAFT_246129, PHYSODRAFT_255995, PHYSODRAFT_317514, PHYSODRAFT_317518, PHYSODRAFT_339994, PHYSODRAFT_507633.

C4-dicarboxylic acid cycle, NAD - malic enzyme type (module M00171, partly present):
(1) Phosphoenolpyruvate <=> Oxaloacetate. Reaction R00345. No gene is listed for this step.
(2) Oxaloacetate <=> L-Aspartate. L-Aspartate + 2-Oxoglutarate <=> Oxaloacetate + L-Glutamate (R00355, EC 2.6.1.1). Catalysed by aspartate aminotransferase, mitochondrial: PHYSODRAFT_284595.
(3) L-Aspartate <=> Oxaloacetate. Reaction R00355 (PHYSODRAFT_284595), as in step 2 of module M00171.
(4) Oxaloacetate <=> (S)-Malate. Reaction R00342 (PHYSODRAFT_358973, PHYSODRAFT_286325), as in step 7 of module M00011.
(5) (S)-Malate <=> Pyruvate. Reaction R00214. No gene is listed for this step.
(6) Pyruvate <=> L-Alanine. L-Alanine + 2-Oxoglutarate <=> Pyruvate + L-Glutamate (R00258, EC 2.6.1.2). Catalysed by alanine transaminase: PHYSODRAFT_476244, PHYSODRAFT_477603.
(7) L-Alanine <=> Pyruvate. Reaction R00258 (PHYSODRAFT_476244, PHYSODRAFT_477603), as in step 6 of module M00171.
(8) Pyruvate <=> Phosphoenolpyruvate. Reaction R00206 (PHYSODRAFT_343277, PHYSODRAFT_473609, PHYSODRAFT_477009, PHYSODRAFT_477481, PHYSODRAFT_552258), as in step 2 of module M00169.

N-glycan precursor trimming (module M00073, partly present):
(1) (Glc)3 (GlcNAc)2 (Man)9 (Asn)1 <=> (Glc)2 (GlcNAc)2 (Man)9 (Asn)1. H2O + G00009 <=> beta-D-Glucose + G00171 (R05979, EC 3.2.1.106). Catalysed by mannosyl-oligosaccharide glucosidase: PHYSODRAFT_337930.
(2) (Glc)2 (GlcNAc)2 (Man)9 (Asn)1 <=> (Glc)1 (GlcNAc)2 (Man)9 (Asn)1. H2O + G00171 <=> D-Glucose + G00010 (R05980, EC 3.2.1.207). Catalysed by mannosyl-oligosaccharide alpha-1,3-glucosidase: PHYSODRAFT_350021.
(3) (Glc)1 (GlcNAc)2 (Man)9 (Asn)1 <=> (GlcNAc)2 (Man)9 (Asn)1. H2O + G00010 <=> D-Glucose + G00011 (R05981, EC 3.2.1.207). Catalysed by mannosyl-oligosaccharide alpha-1,3-glucosidase: PHYSODRAFT_350021.
(4) (GlcNAc)2 (Man)9 (Asn)1 <=> (GlcNAc)2 (Man)8 (Asn)1. H2O + G00011 <=> D-Mannose + G10694 (R06722, EC 3.2.1.209). Catalysed by endoplasmic reticulum Man9GlcNAc2 1,2-alpha-mannosidase: PHYSODRAFT_313654, PHYSODRAFT_557352.
(5) (GlcNAc)2 (Man)8 (Asn)1 <=> (GlcNAc)2 (Man)5 (Asn)1. Reaction R12479. No gene is listed for this step.

beta-Oxidation, peroxisome, VLCFA (module M00861, partly present):
(1) (6Z,9Z,12Z,15Z,18Z,21Z)-Tetracosahexaenoyl-CoA => (2E,6Z,9Z,12Z,15Z,18Z,21Z)-Tetracosaheptaenoyl-CoA. (6Z,9Z,12Z,15Z,18Z,21Z)-Tetracosahexaenoyl-CoA + Oxygen <=> (2E,6Z,9Z,12Z,15Z,18Z,21Z)-Tetracosaheptaenoyl-CoA + Hydrogen peroxide (R07934, EC 1.3.3.6). Catalysed by acyl-CoA oxidase: PHYSODRAFT_298206, PHYSODRAFT_312798, PHYSODRAFT_327876, PHYSODRAFT_354226, PHYSODRAFT_359811, PHYSODRAFT_483606, PHYSODRAFT_488354, PHYSODRAFT_556433, PHYSODRAFT_556434.
(2) (2E,6Z,9Z,12Z,15Z,18Z,21Z)-Tetracosaheptaenoyl-CoA => (3R,6Z,9Z,12Z,15Z,18Z,21Z)-3-Hydroxytetracosahexaenoyl-CoA. Reaction R07935. No gene is listed for this step.
(3) (3R,6Z,9Z,12Z,15Z,18Z,21Z)-3-Hydroxytetracosahexaenoyl-CoA => (6Z,9Z,12Z,15Z,18Z,21Z)-3-Oxotetracosahexaenoyl-CoA. Reaction R07936. No gene is listed for this step.
(4) (6Z,9Z,12Z,15Z,18Z,21Z)-3-Oxotetracosahexaenoyl-CoA => (4Z,7Z,10Z,13Z,16Z,19Z)-Docosahexaenoyl-CoA. (4Z,7Z,10Z,13Z,16Z,19Z)-Docosahexaenoyl-CoA + Acetyl-CoA <=> CoA + (6Z,9Z,12Z,15Z,18Z,21Z)-3-Oxotetracosahexaenoyl-CoA (R07937, EC 2.3.1.16). Catalysed by acetyl-CoA acyltransferase 1: PHYSODRAFT_340572.
(5) New starting compound: (6Z,9Z,12Z,15Z,18Z)-Tetracosapentaenoyl-CoA => (2E,6Z,9Z,12Z,15Z,18Z)-Tetracosahexaenoyl-CoA. (6Z,9Z,12Z,15Z,18Z)-Tetracosapentaenoyl-CoA + Oxygen <=> (2E,6Z,9Z,12Z,15Z,18Z)-Tetracosahexaenoyl-CoA + Hydrogen peroxide (R07950, EC 1.3.3.6). Catalysed by acyl-CoA oxidase: PHYSODRAFT_298206, PHYSODRAFT_312798, PHYSODRAFT_327876, PHYSODRAFT_354226, PHYSODRAFT_359811, PHYSODRAFT_483606, PHYSODRAFT_488354, PHYSODRAFT_556433, PHYSODRAFT_556434.
(6) (2E,6Z,9Z,12Z,15Z,18Z)-Tetracosahexaenoyl-CoA => (3R,6Z,9Z,12Z,15Z,18Z)-3-Hydroxytetracosapentaenoyl-CoA. Reaction R07951. No gene is listed for this step.
(7) (3R,6Z,9Z,12Z,15Z,18Z)-3-Hydroxytetracosapentaenoyl-CoA => (6Z,9Z,12Z,15Z,18Z)-3-Oxotetracosapentaenoyl-CoA. Reaction R07952. No gene is listed for this step.
(8) (6Z,9Z,12Z,15Z,18Z)-3-Oxotetracosapentaenoyl-CoA => (4Z,7Z,10Z,13Z,16Z)-Docosapentaenoyl-CoA. (4Z,7Z,10Z,13Z,16Z)-Docosapentaenoyl-CoA + Acetyl-CoA <=> CoA + (6Z,9Z,12Z,15Z,18Z)-3-Oxotetracosapentaenoyl-CoA (R07953, EC 2.3.1.16). Catalysed by acetyl-CoA acyltransferase 1: PHYSODRAFT_340572.

Methionine degradation (module M00035, partly present):
(1) L-Methionine <=> S-Adenosyl-L-methionine. Orthophosphate + Diphosphate + S-Adenosyl-L-methionine <=> ATP + L-Methionine + H2O (R00177, EC 2.5.1.6). Catalysed by S-adenosylmethionine synthetase: PHYSODRAFT_285996.
(2) S-Adenosyl-L-methionine <=> S-Adenosyl-L-homocysteine. Reaction R04858. No gene is listed for this step.
(3) S-Adenosyl-L-homocysteine <=> L-Homocysteine. S-Adenosyl-L-homocysteine + H2O <=> Adenosine + L-Homocysteine (R00192, EC 3.13.2.1). Catalysed by adenosylhomocysteinase: PHYSODRAFT_347096.
(4) L-Serine + L-Homocysteine <=> L-Cystathionine. Reaction R01290 (PHYSODRAFT_301600, PHYSODRAFT_301616, PHYSODRAFT_314387), as in step 1 of module M00338.

C1-unit interconversion, eukaryotes (module M00141, partly present):
(1) Tetrahydrofolate <=> 5,10-Methylenetetrahydrofolate. Reaction R00945 (PHYSODRAFT_354725, PHYSODRAFT_361869, PHYSODRAFT_545931), as in step 6 of module M00532.
(2) 5,10-Methylenetetrahydrofolate <=> 5,10-Methenyltetrahydrofolate. 5,10-Methylenetetrahydrofolate + NAD+ <=> 5,10-Methenyltetrahydrofolate + NADH (R01218, EC 1.5.1.15). Catalysed by methylenetetrahydrofolate dehydrogenase (NAD+): PHYSODRAFT_327657.
(3) 5,10-Methenyltetrahydrofolate <=> 10-Formyltetrahydrofolate. Reaction R01655. No gene is listed for this step.
(4) 10-Formyltetrahydrofolate <=> Tetrahydrofolate. Tetrahydrofolate + Formate + ATP <=> ADP + Orthophosphate + 10-Formyltetrahydrofolate (R00943, EC 6.3.4.3). Catalysed by formate--tetrahydrofolate ligase: PHYSODRAFT_333950.

Histidine degradation, histidine => N-formiminoglutamate => glutamate (module M00045, partly present):
(1) L-Histidine <=> Urocanate. L-Histidine <=> Urocanate + Ammonia (R01168, EC 4.3.1.3). Catalysed by histidine ammonia-lyase: PHYSODRAFT_345537.
(2) Urocanate <=> 4-Imidazolone-5-propanoate. 4-Imidazolone-5-propanoate <=> Urocanate + H2O (R02914, EC 4.2.1.49). Catalysed by urocanate hydratase: PHYSODRAFT_531408, PHYSODRAFT_532444.
(3) 4-Imidazolone-5-propanoate <=> N-Formimino-L-glutamate. 4-Imidazolone-5-propanoate + H2O <=> N-Formimino-L-glutamate (R02288, EC 3.5.2.7). Catalysed by imidazolonepropionase: PHYSODRAFT_508196.
(4) N-Formimino-L-glutamate <=> N-Formyl-L-glutamate. Reaction R02286. No gene is listed for this step.
(5) N-Formyl-L-glutamate <=> L-Glutamate. Reaction R00525. No gene is listed for this step.

Triacylglycerol biosynthesis (module M00089, partly present):
(1) sn-Glycerol 3-phosphate <=> 1-Acyl-sn-glycerol 3-phosphate. sn-Glycerol 3-phosphate + Acyl-CoA <=> 1-Acyl-sn-glycerol 3-phosphate + CoA (R00851, EC 2.3.1.15). Catalysed by glycerol-3-phosphate O-acyltransferase / dihydroxyacetone phosphate acyltransferase: PHYSODRAFT_347727, PHYSODRAFT_349077.
(2) 1-Acyl-sn-glycerol 3-phosphate <=> Phosphatidate. Phosphatidate + CoA <=> 1-Acyl-sn-glycerol 3-phosphate + Acyl-CoA (R02241, EC 2.3.1.51). Catalysed by lysocardiolipin and lysophospholipid acyltransferase: PHYSODRAFT_473331, PHYSODRAFT_522429, PHYSODRAFT_539645; lysophospholipid acyltransferase: PHYSODRAFT_351108, PHYSODRAFT_540480; TAG lipase / steryl ester hydrolase / phospholipase A2 / LPA acyltransferase: PHYSODRAFT_261626, PHYSODRAFT_299378, PHYSODRAFT_323316.
(3) Phosphatidate <=> 1,2-Diacyl-sn-glycerol. Phosphatidate + H2O <=> 1,2-Diacyl-sn-glycerol + Orthophosphate (R02239, EC 3.1.3.4). Catalysed by phosphatidate phosphatase LPIN: PHYSODRAFT_494380.
(4) 1,2-Diacyl-sn-glycerol <=> Triacylglycerol. Reaction R02251. No gene is listed for this step.

Molybdenum cofactor biosynthesis, GTP => molybdenum cofactor (module M00880, partly present):
(1) GTP <=> (8S)-3',8-Cyclo-7,8-dihydroguanosine 5'-triphosphate. Reaction R09394. No gene is listed for this step.
(2) (8S)-3',8-Cyclo-7,8-dihydroguanosine 5'-triphosphate <=> Precursor Z. Reaction R11372. No gene is listed for this step.
(3) Precursor Z <=> Molybdopterin. Precursor Z + 2 Thiocarboxy-[sulfur-carrier protein] <=> Molybdopterin + 2 Sulfur-carrier protein (R09395, EC 2.8.1.12). Catalysed by molybdopterin synthase catalytic subunit: PHYSODRAFT_556917.
(4) Molybdopterin <=> Adenylated molybdopterin. ATP + Molybdopterin <=> Diphosphate + Adenylated molybdopterin (R09726, EC 2.7.7.75). Catalysed by gephyrin: PHYSODRAFT_562882.
(5) Adenylated molybdopterin <=> Molybdoenzyme molybdenum cofactor. Adenylated molybdopterin + Molybdate <=> Molybdoenzyme molybdenum cofactor + AMP + H2O (R09735, EC 2.10.1.1). Catalysed by gephyrin: PHYSODRAFT_562882.

UDP-GlcNAc biosynthesis, eukaryotes, Fru-6P => UDP-GlcNAc (module M00892, partly present):
(1) D-Fructose 6-phosphate <=> D-Glucosamine 6-phosphate. L-Glutamine + D-Fructose 6-phosphate <=> L-Glutamate + D-Glucosamine 6-phosphate (R00768, EC 2.6.1.16). Catalysed by glutamine---fructose-6-phosphate transaminase (isomerizing): PHYSODRAFT_359322.
(2) D-Glucosamine 6-phosphate <=> N-Acetyl-D-glucosamine 6-phosphate. Reaction R02058. No gene is listed for this step.
(3) N-Acetyl-D-glucosamine 6-phosphate <=> N-Acetyl-alpha-D-glucosamine 1-phosphate (R08193, EC 5.4.2.3). Catalysed by phosphoacetylglucosamine mutase: PHYSODRAFT_478177.
(4) N-Acetyl-alpha-D-glucosamine 1-phosphate <=> UDP-N-acetyl-alpha-D-glucosamine. UTP + N-Acetyl-alpha-D-glucosamine 1-phosphate <=> Diphosphate + UDP-N-acetyl-alpha-D-glucosamine (R00416, EC 2.7.7.23). Catalysed by UDP-N-acetylglucosamine/UDP-N-acetylgalactosamine diphosphorylase: PHYSODRAFT_473942.

Phenylalanine biosynthesis, chorismate => arogenate => phenylalanine (module M00910, partly present):
(1) Chorismate <=> Prephenate (R01715, EC 5.4.99.5). Catalysed by chorismate mutase: PHYSODRAFT_264157.
(2) Prephenate <=> L-Arogenate. Oxaloacetate + L-Arogenate <=> L-Aspartate + Prephenate (R01731, EC 2.6.1.78). Catalysed by bifunctional aspartate aminotransferase and glutamate/aspartate-prephenate aminotransferase: PHYSODRAFT_331275, PHYSODRAFT_346122, PHYSODRAFT_500717, PHYSODRAFT_559953. Alternatively: L-Arogenate + 2-Oxoglutarate <=> Prephenate + L-Glutamate (R07276, EC 2.6.1.79). Catalysed by bifunctional aspartate aminotransferase and glutamate/aspartate-prephenate aminotransferase: PHYSODRAFT_331275, PHYSODRAFT_346122, PHYSODRAFT_500717, PHYSODRAFT_559953.
(3) L-Arogenate <=> L-Phenylalanine. Reaction R00691. No gene is listed for this step.

Betaine degradation, bacteria, betaine => pyruvate (module M00975, partly present):
(1) Betaine <=> N,N-Dimethylglycine. Reaction R13016. No gene is listed for this step.
(2) N,N-Dimethylglycine <=> Sarcosine. Reaction R01564 or R01565 or R13028. No gene is listed for this step.
(3) Sarcosine <=> Glycine. Sarcosine + H2O + Oxygen <=> Glycine + Formaldehyde + Hydrogen peroxide (R00610, EC 1.5.3.1). Catalysed by sarcosine oxidase / L-pipecolate oxidase: PHYSODRAFT_539541, PHYSODRAFT_539550.
(4) Glycine <=> L-Serine. Reaction R00945 (PHYSODRAFT_354725, PHYSODRAFT_361869, PHYSODRAFT_545931), as in step 6 of module M00532.
(5) L-Serine <=> Pyruvate. L-Serine <=> Pyruvate + Ammonia (R00220, EC 4.3.1.19). Catalysed by threonine dehydratase: PHYSODRAFT_285157, PHYSODRAFT_565369.

GABA (gamma-Aminobutyrate) shunt (module M00027, partly present):
(1) L-Glutamate <=> 4-Aminobutanoate. L-Glutamate <=> 4-Aminobutanoate + CO2 (R00261, EC 4.1.1.15). Catalysed by glutamate decarboxylase: PHYSODRAFT_308494, PHYSODRAFT_353780, PHYSODRAFT_477654.
(2) 4-Aminobutanoate <=> Succinate semialdehyde. 4-Aminobutanoate + 2-Oxoglutarate <=> Succinate semialdehyde + L-Glutamate (R01648, EC 2.6.1.19). Catalysed by 4-aminobutyrate aminotransferase: PHYSODRAFT_260724, PHYSODRAFT_561375; 4-aminobutyrate aminotransferase / (S)-3-amino-2-methylpropionate transaminase: PHYSODRAFT_315701.
(3) Succinate semialdehyde <=> Succinate. Reaction R00713 or R00714. No gene is listed for this step.

Inositol phosphate metabolism, PI=> PIP2 => Ins(1,4,5)P3 => Ins(1,3,4,5)P4 (module M00130, partly present):
(1) 1-Phosphatidyl-D-myo-inositol <=> 1-Phosphatidyl-1D-myo-inositol 4-phosphate. ATP + 1-Phosphatidyl-D-myo-inositol <=> ADP + 1-Phosphatidyl-1D-myo-inositol 4-phosphate (R03361, EC 2.7.1.67). Catalysed by phosphatidylinositol 4-kinase B: PHYSODRAFT_309196, PHYSODRAFT_311149, PHYSODRAFT_314984, PHYSODRAFT_346601, PHYSODRAFT_350840, PHYSODRAFT_482293, PHYSODRAFT_533378, PHYSODRAFT_566218.
(2) 1-Phosphatidyl-1D-myo-inositol 4-phosphate <=> 1-Phosphatidyl-D-myo-inositol 4,5-bisphosphate. ATP + 1-Phosphatidyl-1D-myo-inositol 4-phosphate <=> ADP + 1-Phosphatidyl-D-myo-inositol 4,5-bisphosphate (R03469, EC 2.7.1.68). Catalysed by 1-phosphatidylinositol-4-phosphate 5-kinase: PHYSODRAFT_254487, PHYSODRAFT_284648, PHYSODRAFT_284770, PHYSODRAFT_284790, PHYSODRAFT_285410, PHYSODRAFT_295598, PHYSODRAFT_307766, PHYSODRAFT_320671, PHYSODRAFT_334032, PHYSODRAFT_356115, PHYSODRAFT_486197, PHYSODRAFT_532285, PHYSODRAFT_541628.
